Nucleotide salvage pathway in Roseburia inulinivorans DSM 16841
Subsystem of AGORA 1.03 Roseburia inulinivorans DSM 16841, a genome-scale metabolic model of Roseburia inulinivorans DSM 16841. It holds 3 reactions and 2 genes.

1. Adenine Phosphoribosyltransferase, EC 2.4.2.7, 2.4.2.8
   Adenine + 5-Phospho-alpha-D-ribose 1-diphosphate → AMP + Diphosphate  (cytosol)
   Genes: 622312.4.peg.50

2. Guanine Phosphoribosyltransferase, EC 2.4.2.22, 2.4.2.7, 2.4.2.8
   Guanine + 5-Phospho-alpha-D-ribose 1-diphosphate → GMP + Diphosphate  (cytosol)
   Genes: 622312.4.peg.1351

3. Hypoxanthine Phosphoribosyltransferase (Hypoxanthine), EC 2.4.2.8
   Hypoxanthine + 5-Phospho-alpha-D-ribose 1-diphosphate → IMP + Diphosphate  (cytosol)
   Genes: 622312.4.peg.1351